Biotin metabolism in Acetobacter pasteurianus (strain NBRC 3283 / LMG 1513 / CCTM 1153)
Subsystem of Path2Models BMID000000141044, a genome-scale metabolic model of Acetobacter pasteurianus (strain NBRC 3283 / LMG 1513 / CCTM 1153). It holds 17 reactions and 15 genes.
The model assigns no subsystems; reactions are grouped by the KEGG pathway of their KEGG reaction, so a group may be only a fragment of its pathway. Arrows are two-way because the pipeline did not curate directions.

1. Biotinyl-5'-AMP:apo-[carboxylase] ligase (AMP-forming) (MNXR48741_i), EC 6.3.4.10, 6.3.4.11, 6.3.4.15, 6.3.4.9
   H(+) + AMP + Holo-[carboxylase] ⇌ biotinyl-5'-AMP + Apo-[carboxylase]  (intracellular)
   Genes: APA01_16300

2. biotin:CoA ligase (AMP-forming) (MNXR934_i), EC 6.2.1.11, 6.3.4.10, 6.3.4.11, 6.3.4.15, 6.3.4.9
   H(+) + ATP + biotin ⇌ diphosphate(3-) + biotinyl-5'-AMP  (intracellular)
   Genes: APA01_16300

3. 6-Carboxyhyxanoate:CoA ligase (AMP-forming) (MNXR1141_i), EC 6.2.1.14
   diphosphate(3-) + AMP + pimeloyl-CoA(5-) ⇌ CoA + pimelate(2-) + ATP  (intracellular)
   Genes: MetaCyc_GI0T_1093_MONOMER

4. dethiobiotin:sulfur sulfurtransferase (MNXR59220_i), EC 2.8.1.6
   2 H(+) + dethiobiotin(1-) + 2 S-adenosyl-L-methionine + 2 e(-) + a sulfur acceptor ⇌ biotin + 2 5'-deoxyadenosine + 2 L-methionine zwitterion  (intracellular)
   Genes: APA01_11590

5. 7,8-Diaminononanoate:carbon-dioxide cyclo-ligase (MNXR1455_i), EC 6.3.3.3
   3 H(+) + dethiobiotin(1-) + ADP + phosphate ⇌ 7,8-diaminononanoate cation + CO(2) + ATP  (intracellular)
   Genes: APA01_10930 or MetaCyc_GI0T_1095_MONOMER

6. 6-Carboxyhexanoyl-CoA:L-alanine C-carboxyhexanoyltransferase (decarboxylating) (MNXR733_i), EC 2.3.1.47
   H(+) + L-alanine zwitterion + pimeloyl-CoA(5-) ⇌ 8-amino-7-oxononanoic acid zwitterion + CoA + CO(2)  (intracellular)
   Genes: APA01_10910 or APA01_16060 or MetaCyc_GI0T_1093_MONOMER

7. S-Adenosyl-L-methionine:8-amino-7-oxononanoate aminotransferase (MNXR700_i), EC 2.6.1.62
   8-amino-7-oxononanoic acid zwitterion + S-adenosyl-L-methionine ⇌ 7,8-diaminononanoate cation + S-adenosyl-4-methylthio-2-oxobutanoate  (intracellular)
   Genes: APA01_10900 or MetaCyc_GI0T_1092_MONOMER

8. RXN-11484.c (MNXR61376_i), EC 2.3.1.47
   8-amino-7-oxononanoic acid zwitterion + CO(2) + holo-[acyl-carrier protein] ⇌ Pimelyl-[acyl-carrier protein] + L-alanine zwitterion  (intracellular)
   Genes: APA01_10910 or APA01_16060

9. pimelyl-[acyl-carrier protein] methyl ester hydrolase (MNXR9407_i), EC 3.1.1.85
   Pimelyl-[acyl-carrier protein] + methanol ⇌ Pimelyl-[acyl-carrier protein] methyl ester + H2O  (intracellular)
   Genes: APA01_10920

10. pimelyl-[acyl-carrier protein]-methyl-ester:NADP+ oxidoreductase (MNXR61374_i), EC 1.3.1.10
   H(+) + NADPH + Enoylpimeloyl-[acp] methyl ester ⇌ Pimelyl-[acyl-carrier protein] methyl ester + NADP(+)  (intracellular)
   Genes: APA01_11520

11. 3-hydroxyglutaryl-[acp]-methyl-ester:NADP+ oxidoreductase (MNXR61368_i), EC 1.1.1.100
   H(+) + NADPH + 3-Ketoglutaryl-[acp] methyl ester ⇌ NADP(+) + 3-Hydroxyglutaryl-[acp] methyl ester  (intracellular)
   Genes: APA01_11750 or APA01_22030

12. 3-hydroxyglutaryl-[acp]-methyl-ester hydro-lyase (MNXR61369_i), EC 4.2.1.59
   H2O + Enoylglutaryl-[acp] methyl ester ⇌ 3-Hydroxyglutaryl-[acp] methyl ester  (intracellular)
   Genes: APA01_06590

13. glutaryl-[acp]-methyl-ester:NADP+ oxidoreductase (MNXR61370_i), EC 1.3.1.10
   H(+) + NADPH + Enoylglutaryl-[acp] methyl ester ⇌ NADP(+) + Glutaryl-[acp] methyl ester  (intracellular)
   Genes: APA01_11520

14. glutaryl-[acp]-methyl-ester:malonyl-[acyl-carrier protein] C-acyltransferase (decarboxylating) (MNXR61371_i), EC 2.3.1.179, 2.3.1.41
   CO(2) + holo-[acyl-carrier protein] + 3-Ketopimeloyl-[acp] methyl ester ⇌ carboxyacetyl-[acyl-carrier protein] + Glutaryl-[acp] methyl ester  (intracellular)
   Genes: APA01_11730

15. malonyl-[acyl-carrier protein]-methyl-ester:malonyl-[acyl-carrier protein] C-acyltransferase (MNXR61367_i), EC 2.3.1.179, 2.3.1.41
   CO(2) + holo-[acyl-carrier protein] + 3-Ketoglutaryl-[acp] methyl ester ⇌ carboxyacetyl-[acyl-carrier protein] + Malonyl-[acp] methyl ester  (intracellular)
   Genes: APA01_11730

16. 3-hydroxypimeloyl-[acp]-methyl-ester:NADP+ oxidoreductase (MNXR61372_i), EC 1.1.1.100
   H(+) + NADPH + 3-Ketopimeloyl-[acp] methyl ester ⇌ NADP(+) + 3-Hydroxypimeloyl-[acp] methyl ester  (intracellular)
   Genes: APA01_11750 or APA01_22030

17. 3-hydroxypimeloyl-[acp]-methyl-ester hydro-lyase (MNXR61373_i), EC 4.2.1.59
   H2O + Enoylpimeloyl-[acp] methyl ester ⇌ 3-Hydroxypimeloyl-[acp] methyl ester  (intracellular)
   Genes: APA01_06590